Reactions with no subsystem in Acinetobacter baylyi ADP1 (part 1 of 4)
Subsystem of Acinetobacter_sp._ADP1_SEED_model (yw595/SEED), a genome-scale metabolic model of Acinetobacter baylyi ADP1. It holds 681 reactions and 410 genes.

reaction | equation | compartment | EC | gene rule | PMID
rxn05572: glucarate transport in via proton symport | H+ [extracellular] + D-Glucarate [extracellular] <=> H+ [cytosol] + D-Glucarate [cytosol] | several | 2.A.3.1.- | peg.100 | -
rxn02122: D-Glucuronolactone:NAD+ oxidoreductase | 2 H2O + NAD + Glucurone <=> NADH + 3 H+ + D-Glucarate | cytosol | 1.2.1.3 | peg.103 | -
rxn07845: D-glucarate hydro-lyase | D-Glucarate => H2O + 2-Dehydro-3-deoxy-D-glucarate | cytosol | 4.2.1.40 | peg.101 | -
rxn02222: Indole-3-acetamide amidohydrolase | H2O + Indole-3-acetamide => NH3 + Indoleacetate | cytosol | 3.5.1.4 | peg.3024 | -
rxn05252: FACOAL170(ISO) | ATP + CoA + H+ + fa11 => PPi + AMP + fa11coa | cytosol | 6.2.1.3 | (peg.1390) or (peg.1998) or (peg.439) | -
rxn10214: isoheptadecanoyl-1-acylglycerol-3-phosphate O-acyltransferase | fa11coa + 1-isoheptadecanoyl-sn-glycerol 3-phosphate => CoA + 1,2-diisoheptadecanoyl-sn-glycerol 3-phosphate | cytosol | 2.3.1.51 | (peg.1478) or (peg.2725) | -
rxn10253: isoheptadecanoyl-Diacylglycerol kinase | ATP + 1,2-Diisoheptadecanoyl-sn-glycerol <=> ADP + 1,2-diisoheptadecanoyl-sn-glycerol 3-phosphate | cytosol | 2.7.1.107 | peg.2583 | -
rxn10220: isoheptadecanoyl-phosphatidate cytidylyltransferase | CTP + 1,2-diisoheptadecanoyl-sn-glycerol 3-phosphate <=> PPi + CDP-1,2-diisoheptadecanoylglycerol | cytosol | 2.7.7.41 | peg.606 | -
rxn10259: isoheptadecanoyl-CDPdiacylglycerol:sn-glycerol-3-phosphate 3-phosphatidyltransferase | Glycerol-3-phosphate + CDP-1,2-diisoheptadecanoylglycerol <=> CMP + Diisoheptadecanoylphosphatidylglycerophosphate | cytosol | 2.7.8.5 | peg.818 | -
rxn10265: isoheptadecanoyl-Phosphatidylglycerophosphate phosphohydrolase | H2O + Diisoheptadecanoylphosphatidylglycerophosphate => Phosphate + H+ + Diisoheptadecanoylphosphatidylglycerol | cytosol | 3.1.3.27 | peg.3230 | -
bio00025: Biomass | 40 H2O + 40 ATP + 3.68433e-06 NAD + 3.29153e-06 NADP + 3.19244e-06 CoA + 1.38581e-05 PPi + 3.11497e-06 FAD + 9.91473e-06 Pyridoxal phosphate + 6.11284e-06 S-Adenosyl-L-methionine + 7.0492e-06 AMP + 3.97235e-06 Heme + 4.43459e-05 Mn2+ + 5.53067e-06 GDP + 3.75235e-05 Zn2+ + 4.69043e-06 GTP + 7.97067e-06 GSH + 7.57461e-06 CMP + 2.54065e-05 Sulfate + 5.0813e-06 CTP + 5.76602e-06 TPP + 3.87147e-05 Cu2+ + 6.09756e-05 Ca2+ + 5.5057e-06 Tetrahydrofolate + 6.08236e-06 CDP + 6.96864e-05 Cl- + 2.71003e-05 Putrescine + 6.73764e-06 GMP + 4.13394e-05 Co2+ + 5.1784e-06 10-Formyltetrahydrofolate + 6.25391e-05 K+ + 6.48677e-06 Riboflavin + 0.000101626 Mg_Mg + 1.64799e-05 Spermidine + 5.33703e-06 5-Methyltetrahydrofolate + 2.68615e-06 Siroheme + 6.76407e-05 Bactoprenyl diphosphate + 4.3554e-05 Fe2+ + 4.3554e-05 fe3 + 0.025 DNA + 0.05 mRNA + 0.5 Protein + 6.832e-06 ACP + 1.49844e-05 core oligosaccharide lipid A + 1.67336e-05 phosphatidylethanolamine dioctadecanoyl + 1.60875e-05 Phosphatidylglycerol dioctadecanoyl + 3.35954e-06 Ubiquinone-8 + 3.15338e-05 Peptidoglycan polymer (n subunits) + 1.73853e-05 Diisoheptadecanoylphosphatidylethanolamine + 1.73853e-05 Dianteisoheptadecanoylphosphatidylethanolamine + 1.66889e-05 Diisoheptadecanoylphosphatidylglycerol + 1.66889e-05 Dianteisoheptadecanoylphosphatidylglycerol => 40 ADP + 40 Phosphate + 40 H+ + Biomass + 6.832e-06 apo-ACP + 3.15338e-05 Peptidoglycan polymer (n-1 subunits) | cytosol | - | BOF | -
rxn06022: [Acyl-carrier-protein] 4'-pantetheine-phosphohydrolase | H2O + ACP <=> Phosphopantetheine + apo-ACP | cytosol | 3.1.4.14 | GAPFILLING | -
rxn10199: Peptidoglycan subunit synthesis | Undecaprenyl-diphospho-N-acetylmuramoyl--N-acetylglucosamine-L-ala-D-glu-meso-2-6-diaminopimeloyl-D-ala-D-ala + Peptidoglycan polymer (n-1 subunits) <=> Bactoprenyl diphosphate + Peptidoglycan polymer (n subunits) | cytosol | - | (peg.1156) or (peg.2137) or (peg.3042) | -
rxn10226: isoheptadecanoyl-CDPdiacylglycerol-serine O-phosphatidyltransferase | L-Serine + CDP-1,2-diisoheptadecanoylglycerol => CMP + H+ + Diisoheptadecanoylphosphatidylserine | cytosol | 2.7.8.8 | peg.2854 | -
rxn10232: isoheptadecanoyl-phosphatidylserine decarboxylase | 2 H+ + Diisoheptadecanoylphosphatidylserine <=> CO2 + Diisoheptadecanoylphosphatidylethanolamine | cytosol | 4.1.1.65 | peg.3217 | -
rxn10205: isoheptadecanoyl-glycerol-3-phosphate O-acyltransferase | Glycerol-3-phosphate + fa11coa => CoA + 1-isoheptadecanoyl-sn-glycerol 3-phosphate | cytosol | 2.3.1.15 | peg.2930 | -
rxn05454: 15-methyl-hexa-decanoyl-ACP:[acyl-carrier-protein] transferase | CoA + 15-methyl-hexa-decanoyl-ACP <=> fa11coa + ACP | cytosol | 2.3.1.0 | peg.839 | -
rxn05408: 2-methylpropionyl-CoA:[acyl-carrier-protein] transferase | Isobutyryl-CoA + ACP <=> CoA + isobutyryl-ACP | cytosol | 2.3.1.0 | peg.839 | -
rxn05409: 2-methylpropionyl-ACP:malonyl-[acyl-carrier-protein] C-acyltransferase (decarboxylating) | H+ + Malonyl-acyl-carrierprotein- + isobutyryl-ACP => CO2 + ACP + 4-methyl-3-oxo-pentanoyl-ACP | cytosol | 2.3.1.0 | peg.1993 | -
rxn05383: 3-methylbutanoyl-CoA:[acyl-carrier-protein] transferase | Isovaleryl-CoA + ACP <=> CoA + isovaleryl-ACP | cytosol | 2.3.1.0 | peg.839 | -
rxn05384: 3-methylbutanoyl-ACP:malonyl-[acyl-carrier-protein] C-acyltransferase (decarboxylating) | H+ + Malonyl-acyl-carrierprotein- + isovaleryl-ACP => CO2 + ACP + 5-methyl-3-oxo-hexanoyl-ACP | cytosol | 2.3.1.0 | peg.1993 | -
rxn05456: 14-methyl-pentadecanoyl-ACP:[acyl-carrier-protein] transferase | CoA + 14-methyl-pentadecanoyl-ACP <=> fa6coa + ACP | cytosol | 2.3.1.0 | peg.839 | -
rxn10219: isohexadecanoyl-1-acylglycerol-3-phosphate O-acyltransferase | fa6coa + 1-isohexadecanoyl-sn-glycerol 3-phosphate => CoA + 1,2-diisohexadecanoyl-sn-glycerol 3-phosphate | cytosol | 2.3.1.51 | (peg.1478) or (peg.2725) | -
rxn10225: isohexadecanoyl-phosphatidate cytidylyltransferase | CTP + 1,2-diisohexadecanoyl-sn-glycerol 3-phosphate <=> PPi + CDP-1,2-diisohexadecanoylglycerol | cytosol | 2.7.7.41 | peg.606 | -
rxn10264: isohexadecanoyl-CDPdiacylglycerol:sn-glycerol-3-phosphate 3-phosphatidyltransferase | Glycerol-3-phosphate + CDP-1,2-diisohexadecanoylglycerol <=> CMP + Diisohexadecanoylphosphatidylglycerophosphate | cytosol | 2.7.8.5 | peg.818 | -
rxn10270: isohexadecanoyl-Phosphatidylglycerophosphate phosphohydrolase | H2O + Diisohexadecanoylphosphatidylglycerophosphate => Phosphate + H+ + Diisohexadecanoylphosphatidylglycerol | cytosol | 3.1.3.27 | peg.3230 | -
rxn10231: isohexadecanoyl-CDPdiacylglycerol-serine O-phosphatidyltransferase | L-Serine + CDP-1,2-diisohexadecanoylglycerol => CMP + H+ + Diisohexadecanoylphosphatidylserine | cytosol | 2.7.8.8 | peg.2854 | -
rxn10237: isohexadecanoyl-phosphatidylserine decarboxylase | 2 H+ + Diisohexadecanoylphosphatidylserine <=> CO2 + Diisohexadecanoylphosphatidylethanolamine | cytosol | 4.1.1.65 | peg.3217 | -
rxn10258: isohexadecanoyl-Diacylglycerol kinase | ATP + 1,2-Diisohexadecanoyl-sn-glycerol <=> ADP + 1,2-diisohexadecanoyl-sn-glycerol 3-phosphate | cytosol | 2.7.1.107 | peg.2583 | -
rxn10210: isohexadecanoyl-glycerol-3-phosphate O-acyltransferase | Glycerol-3-phosphate + fa6coa => CoA + 1-isohexadecanoyl-sn-glycerol 3-phosphate | cytosol | 2.3.1.15 | peg.2930 | -
rxn05455: 12-methyl-tridecanoyl-ACP:[acyl-carrier-protein] transferase | CoA + 12-methyl-tridecanoyl-ACP <=> fa1coa + ACP | cytosol | 2.3.1.0 | peg.839 | -
rxn10207: isotetradecanoyl-glycerol-3-phosphate O-acyltransferase | Glycerol-3-phosphate + fa1coa => CoA + 1-isotetradecanoyl-sn-glycerol 3-phosphate | cytosol | 2.3.1.15 | peg.2930 | -
rxn10216: isotetradecanoyl-1-acylglycerol-3-phosphate O-acyltransferase | fa1coa + 1-isotetradecanoyl-sn-glycerol 3-phosphate => CoA + 1,2-diisotetradecanoyl-sn-glycerol 3-phosphate | cytosol | 2.3.1.51 | (peg.1478) or (peg.2725) | -
rxn10255: isotetradecanoyl-Diacylglycerol kinase | ATP + 1,2-Diisotetradecanoyl-sn-glycerol <=> ADP + 1,2-diisotetradecanoyl-sn-glycerol 3-phosphate | cytosol | 2.7.1.107 | peg.2583 | -
rxn10222: isotetradecanoyl-phosphatidate cytidylyltransferase | CTP + 1,2-diisotetradecanoyl-sn-glycerol 3-phosphate <=> PPi + CDP-1,2-diisotetradecanoylglycerol | cytosol | 2.7.7.41 | peg.606 | -
rxn10261: isotetradecanoyl-CDPdiacylglycerol:sn-glycerol-3-phosphate 3-phosphatidyltransferase | Glycerol-3-phosphate + CDP-1,2-diisotetradecanoylglycerol <=> CMP + Diisotetradecanoylphosphatidylglycerophosphate | cytosol | 2.7.8.5 | peg.818 | -
rxn10267: isotetradecanoyl-Phosphatidylglycerophosphate phosphohydrolase | H2O + Diisotetradecanoylphosphatidylglycerophosphate => Phosphate + H+ + Diisotetradecanoylphosphatidylglycerol | cytosol | 3.1.3.27 | peg.3230 | -
rxn10228: isotetradecanoyl-CDPdiacylglycerol-serine O-phosphatidyltransferase | L-Serine + CDP-1,2-diisotetradecanoylglycerol => CMP + H+ + Diisotetradecanoylphosphatidylserine | cytosol | 2.7.8.8 | peg.2854 | -
rxn10234: isotetradecanoyl-phosphatidylserine decarboxylase | 2 H+ + Diisotetradecanoylphosphatidylserine <=> CO2 + Diisotetradecanoylphosphatidylethanolamine | cytosol | 4.1.1.65 | peg.3217 | -
rxn05458: hexadecanoyl-ACP:[acyl-carrier-protein] transferase | CoA + hexadecanoyl-acp <=> Palmitoyl-CoA + ACP | cytosol | 2.3.1.2 | peg.839 | -
rxn10202: palmitoyl-glycerol-3-phosphate O-acyltransferase | Glycerol-3-phosphate + Palmitoyl-CoA => CoA + 1-hexadecanoyl-sn-glycerol 3-phosphate | cytosol | 2.3.1.15 | peg.2930 | -
rxn09147: Phospholipase A2 (phosphatidate, n-C16:0) (periplasm) | H2O + 1,2-dihexadecanoyl-sn-glycerol 3-phosphate <=> H+ + Palmitate + 1-hexadecanoyl-sn-glycerol 3-phosphate | cytosol | 3.1.1.4 | peg.587 | -
rxn09140: Phospholipase A1 (phosphatidylglycerol, n-C16:0) (periplasm) | H2O + Phosphatidylglycerol dihexadecanoyl <=> H+ + Palmitate + 2-Acyl-sn-glycero-3-phosphoglycerol hexadecanoyl | cytosol | 3.1.1.32 | peg.587 | -
rxn08813: Lysophospholipase L1 (2-acylglycerophosphoglycerol, n-C16:0) (periplasm) | H2O + 1-Acyl-sn-glycero-3-phosphoglycerol hexadecanoyl <=> H+ + Palmitate + Glycerophosphoglycerol | cytosol | 3.1.1.5 | peg.1854 | -
rxn09161: Phospholipase A2 (phosphatidylglycerol, n-C16:0) (periplasm) | H2O + Phosphatidylglycerol dihexadecanoyl <=> H+ + Palmitate + 1-Acyl-sn-glycero-3-phosphoglycerol hexadecanoyl | cytosol | 3.1.1.4 | peg.587 | -
rxn09154: Phospholipase A2 (phosphatidylethanolamine, n-C16:0) (periplasm) | H2O + phosphatidylethanolamine dihexadecanoyl <=> H+ + Palmitate + 1-Acyl-sn-glycero-3-phosphoethanolamine hexadecanoyl | cytosol | 3.1.1.4 | peg.587 | -
rxn08820: Lysophospholipase L2 (2-acylglycerophosphotidate, n-C16:0) | H2O + 2-hexadecanoyl-sn-glycerol 3-phosphate <=> H+ + Glycerol-3-phosphate + Palmitate | cytosol | 3.1.1.5 | peg.1854 | -
rxn08800: Lysophospholipase L1 (2-acylglycerophosphotidate, n-C16:1) (periplasm) | H2O + 1-hexadec-9-enoyl-sn-glycerol 3-phosphate <=> H+ + Glycerol-3-phosphate + hexadecenoate | cytosol | 3.1.1.5 | peg.1854 | -
rxn08823: Lysophospholipase L2 (2-acylglycerophosphotidate, n-C18:1) | H2O + 2-octadec-11-enoyl-sn-glycerol 3-phosphate <=> H+ + Glycerol-3-phosphate + octadecenoate | cytosol | 3.1.1.5 | peg.1854 | -
rxn09113: Phosphatidylglycerol synthase (n-C18:0) | Glycerol-3-phosphate + CDP-1,2-dioctadecanoylglycerol <=> CMP + Phosphatidylglycerophosphate dioctadecanoyl | cytosol | 2.7.8.5 | peg.818 | -
rxn09106: phosphatidylglycerol phosphate phosphatase (n-C18:0) | H2O + Phosphatidylglycerophosphate dioctadecanoyl => Phosphate + H+ + Phosphatidylglycerol dioctadecanoyl | cytosol | 3.1.3.27 | peg.3230 | -
rxn09163: Phospholipase A2 (phosphatidylglycerol, n-C18:0) (periplasm) | H2O + Phosphatidylglycerol dioctadecanoyl <=> H+ + ocdca + 1-Acyl-sn-glycero-3-phosphoglycerol octadecanoyl | cytosol | 3.1.1.4 | peg.587 | -
rxn09149: Phospholipase A2 (phosphatidate, n-C18:0) (periplasm) | H2O + 1,2-dioctadecanoyl-sn-glycerol 3-phosphate <=> H+ + ocdca + 1-octadecanoyl-sn-glycerol 3-phosphate | cytosol | 3.1.1.4 | peg.587 | -
rxn09449: fatty-acid--CoA ligase (octadecanoate) | ATP + CoA + H+ + ocdca => PPi + AMP + strcoa | cytosol | 6.2.1.3 | (peg.1390) or (peg.1998) or (peg.439) | -
rxn10213: stearoyl-1-acylglycerol-3-phosphate O-acyltransferase | strcoa + 1-octadecanoyl-sn-glycerol 3-phosphate => CoA + 1,2-dioctadecanoyl-sn-glycerol 3-phosphate | cytosol | 2.3.1.51 | (peg.1478) or (peg.2725) | -
rxn08311: CDP-diacylglycerol synthetase (n-C18:0) | CTP + 1,2-dioctadecanoyl-sn-glycerol 3-phosphate <=> PPi + CDP-1,2-dioctadecanoylglycerol | cytosol | 2.7.7.41 | peg.606 | -
rxn09210: Phosphatidylserine syntase (n-C18:0) | L-Serine + CDP-1,2-dioctadecanoylglycerol => CMP + H+ + phosphatidylserine dioctadecanoyl | cytosol | 2.7.8.8 | peg.2854 | -
rxn09202: Phosphatidylserine decarboxylase (n-C18:0) | 2 H+ + phosphatidylserine dioctadecanoyl <=> CO2 + phosphatidylethanolamine dioctadecanoyl | cytosol | 4.1.1.65 | peg.3217 | -
rxn09135: Phospholipase A1 (phosphatidylethanolamine, n-C18:0) (periplasm) | H2O + phosphatidylethanolamine dioctadecanoyl <=> H+ + ocdca + 2-Acyl-sn-glycero-3-phosphoethanolamine (n-C18:0) | cytosol | 3.1.1.32 | peg.587 | -
rxn09128: Phospholipase A1 (phosphatidate, n-C18:0) (periplasm) | H2O + 1,2-dioctadecanoyl-sn-glycerol 3-phosphate <=> H+ + ocdca + 2-octadecanoyl-sn-glycerol 3-phosphate | cytosol | 3.1.1.32 | peg.587 | -
rxn09142: Phospholipase A1 (phosphatidylglycerol, n-C18:0) (periplasm) | H2O + Phosphatidylglycerol dioctadecanoyl <=> H+ + ocdca + 2-Acyl-sn-glycero-3-phosphoglycerol octadecanoyl | cytosol | 3.1.1.32 | peg.587 | -
rxn08822: Lysophospholipase L2 (2-acylglycerophosphotidate, n-C18:0) | H2O + 2-octadecanoyl-sn-glycerol 3-phosphate <=> H+ + Glycerol-3-phosphate + ocdca | cytosol | 3.1.1.5 | peg.1854 | -
rxn08547: glycerol-3-phosphate acyltransferase (C14:0) | Glycerol-3-phosphate + Myristoyl-ACP => ACP + 1-tetradecanoyl-sn-glycerol 3-phosphate | cytosol | 2.3.1.15 | peg.2930 | -
rxn05453: 13-methyl-tetra-decanoyl-ACP:[acyl-carrier-protein] transferase | CoA + 13-methyl-tetra-decanoyl-ACP <=> fa3coa + ACP | cytosol | 2.3.1.0 | peg.839 | -
rxn10217: isopentadecanoyl-1-acylglycerol-3-phosphate O-acyltransferase | fa3coa + 1-isopentadecanoyl-sn-glycerol 3-phosphate => CoA + 1,2-diisopentadecanoyl-sn-glycerol 3-phosphate | cytosol | 2.3.1.51 | (peg.1478) or (peg.2725) | -
rxn10223: isopentadecanoyl-phosphatidate cytidylyltransferase | CTP + 1,2-diisopentadecanoyl-sn-glycerol 3-phosphate <=> PPi + CDP-1,2-diisopentadecanoylglycerol | cytosol | 2.7.7.41 | peg.606 | -
rxn10262: isopentadecanoyl-CDPdiacylglycerol:sn-glycerol-3-phosphate 3-phosphatidyltransferase | Glycerol-3-phosphate + CDP-1,2-diisopentadecanoylglycerol <=> CMP + Diisopentadecanoylphosphatidylglycerophosphate | cytosol | 2.7.8.5 | peg.818 | -
rxn10268: isopentadecanoyl-Phosphatidylglycerophosphate phosphohydrolase | H2O + Diisopentadecanoylphosphatidylglycerophosphate => Phosphate + H+ + Diisopentadecanoylphosphatidylglycerol | cytosol | 3.1.3.27 | peg.3230 | -
rxn10229: isopentadecanoyl-CDPdiacylglycerol-serine O-phosphatidyltransferase | L-Serine + CDP-1,2-diisopentadecanoylglycerol => CMP + H+ + Diisopentadecanoylphosphatidylserine | cytosol | 2.7.8.8 | peg.2854 | -
rxn10235: isopentadecanoyl-phosphatidylserine decarboxylase | 2 H+ + Diisopentadecanoylphosphatidylserine <=> CO2 + Diisopentadecanoylphosphatidylethanolamine | cytosol | 4.1.1.65 | peg.3217 | -
rxn10256: isopentadecanoyl-Diacylglycerol kinase | ATP + 1,2-Diisopentadecanoyl-sn-glycerol <=> ADP + 1,2-diisopentadecanoyl-sn-glycerol 3-phosphate | cytosol | 2.7.1.107 | peg.2583 | -
rxn10208: isopentadecanoyl-glycerol-3-phosphate O-acyltransferase | Glycerol-3-phosphate + fa3coa => CoA + 1-isopentadecanoyl-sn-glycerol 3-phosphate | cytosol | 2.3.1.15 | peg.2930 | -
rxn05451: 12-methyl-tetra-decanoyl-ACP:[acyl-carrier-protein] transferase | CoA + 12-methyl-tetra-decanoyl-ACP <=> fa4coa + ACP | cytosol | 2.3.1.0 | peg.839 | -
rxn10209: anteisopentadecanoyl-glycerol-3-phosphate O-acyltransferase | Glycerol-3-phosphate + fa4coa => CoA + 1-anteisopentadecanoyl-sn-glycerol 3-phosphate | cytosol | 2.3.1.15 | peg.2930 | -
rxn10218: anteisopentadecanoyl-1-acylglycerol-3-phosphate O-acyltransferase | fa4coa + 1-anteisopentadecanoyl-sn-glycerol 3-phosphate => CoA + 1,2-dianteisopentadecanoyl-sn-glycerol 3-phosphate | cytosol | 2.3.1.51 | (peg.1478) or (peg.2725) | -
rxn10257: anteisopentadecanoyl-Diacylglycerol kinase | ATP + 1,2-Dianteisopentadecanoyl-sn-glycerol <=> ADP + 1,2-dianteisopentadecanoyl-sn-glycerol 3-phosphate | cytosol | 2.7.1.107 | peg.2583 | -
rxn10224: anteisopentadecanoyl-phosphatidate cytidylyltransferase | CTP + 1,2-dianteisopentadecanoyl-sn-glycerol 3-phosphate <=> PPi + CDP-1,2-dianteisopentadecanoylglycerol | cytosol | 2.7.7.41 | peg.606 | -
rxn10230: anteisopentadecanoyl-CDPdiacylglycerol-serine O-phosphatidyltransferase | L-Serine + CDP-1,2-dianteisopentadecanoylglycerol => CMP + H+ + Dianteisopentadecanoylphosphatidylserine | cytosol | 2.7.8.8 | peg.2854 | -
rxn10236: anteisopentadecanoyl-phosphatidylserine decarboxylase | 2 H+ + Dianteisopentadecanoylphosphatidylserine <=> CO2 + Dianteisopentadecanoylphosphatidylethanolamine | cytosol | 4.1.1.65 | peg.3217 | -
rxn10263: anteisopentadecanoyl-CDPdiacylglycerol:sn-glycerol-3-phosphate 3-phosphatidyltransferase | Glycerol-3-phosphate + CDP-1,2-dianteisopentadecanoylglycerol <=> CMP + Dianteisopentadecanoylphosphatidylglycerophosphate | cytosol | 2.7.8.5 | peg.818 | -
rxn10269: anteisopentadecanoyl-Phosphatidylglycerophosphate phosphohydrolase | H2O + Dianteisopentadecanoylphosphatidylglycerophosphate => Phosphate + H+ + Dianteisopentadecanoylphosphatidylglycerol | cytosol | 3.1.3.27 | peg.3230 | -
rxn05358: 2-methylbutanoyl-CoA:[acyl-carrier-protein] transferase | 2-Methylbutyryl-CoA + ACP <=> CoA + 2-methylbutyryl-ACP | cytosol | 2.3.1.0 | peg.839 | -
rxn05359: 4-methyl-3-oxo-hexanoyl-ACP:malonyl-[acyl-carrier-protein] C-acyltransferase (decarboxylating) | H+ + Malonyl-acyl-carrierprotein- + 2-methylbutyryl-ACP => CO2 + ACP + 4-methyl-3-oxo-hexanoyl-ACP | cytosol | 2.3.1.0 | peg.1993 | -
rxn05457: tetradecanoyl-ACP:[acyl-carrier-protein] transferase | CoA + Myristoyl-ACP <=> Myristoyl-CoA + ACP | cytosol | 2.3.1.1 | peg.839 | -
rxn10203: myristoyl-glycerol-3-phosphate O-acyltransferase | Glycerol-3-phosphate + Myristoyl-CoA => CoA + 1-tetradecanoyl-sn-glycerol 3-phosphate | cytosol | 2.3.1.15 | peg.2930 | -
rxn09145: Phospholipase A2 (phosphatidate, n-C14:0) (periplasm) | H2O + 1,2-ditetradecanoyl-sn-glycerol 3-phosphate <=> H+ + Myristic acid + 1-tetradecanoyl-sn-glycerol 3-phosphate | cytosol | 3.1.1.4 | peg.587 | -
rxn08818: Lysophospholipase L2 (2-acylglycerophosphotidate, n-C14:0) | H2O + 2-tetradecanoyl-sn-glycerol 3-phosphate <=> H+ + Glycerol-3-phosphate + Myristic acid | cytosol | 3.1.1.5 | peg.1854 | -
rxn08556: glycerol-3-phosphate dehydrogenase (ubiquinone-8) | Glycerol-3-phosphate + Ubiquinone-8 => Glycerone-phosphate + Ubiquinol-8 | cytosol | 1.1.5.3, 1.1.99.5 | peg.2590 | -
rxn01870: D-Fructose 1-phosphate D-glyceraldehyde-3-phosphate-lyase | D-fructose-1-phosphate <=> Glycerone-phosphate + D-Glyceraldehyde | cytosol | 4.1.2.13 | peg.1837 | -
rxn09108: Phosphatidylglycerol synthase (n-C12:0) | Glycerol-3-phosphate + CDP-1,2-didodecanoylglycerol <=> CMP + Phosphatidylglycerophosphate didodecanoyl | cytosol | 2.7.8.5 | peg.818 | -
rxn09101: phosphatidylglycerol phosphate phosphatase (n-C14:0) | H2O + Phosphatidylglycerophosphate didodecanoyl => Phosphate + H+ + Phosphatidylglycerol didodecanoyl | cytosol | 3.1.3.27 | peg.3230 | -
rxn09137: Phospholipase A1 (phosphatidylglycerol, n-C12:0) (periplasm) | H2O + Phosphatidylglycerol didodecanoyl <=> H+ + ddca + 2-Acyl-sn-glycero-3-phosphoglycerol dodecanoyl | cytosol | 3.1.1.32 | peg.587 | -
rxn09130: Phospholipase A1 (phosphatidylethanolamine, n-C12:0) (periplasm) | H2O + phosphatidylethanolamine didodecanoyl <=> H+ + ddca + 2-Acyl-sn-glycero-3-phosphoethanolamine dodecanoyl | cytosol | 3.1.1.32 | peg.587 | -
rxn08810: Lysophospholipase L1 (2-acylglycerophosphoglycerol, n-C12:0) (periplasm) | H2O + 1-Acyl-sn-glycero-3-phosphoglycerol dodecanoyl <=> H+ + ddca + Glycerophosphoglycerol | cytosol | 3.1.1.5 | peg.1854 | -
rxn08803: Lysophospholipase L1 (2-acylglycerophosphoethanolamine, n-C12:0) (periplasm) | H2O + 1-Acyl-sn-glycero-3-phosphoethanolamine dodecanoyl <=> H+ + Glycerophosphoethanolamine + ddca | cytosol | 3.1.1.5 | peg.1854 | -
rxn08842: Lysophospholipase L2 (2-acylglycerophosphoethanolamine, n-C16:1) | H2O + 2-Acyl-sn-glycero-3-phosphoethanolamine hexadec-9-enoyl <=> H+ + Glycerophosphoethanolamine + hexadecenoate | cytosol | 3.1.1.5 | peg.1854 | -
rxn08807: Lysophospholipase L1 (2-acylglycerophosphoethanolamine, n-C16:1) (periplasm) | H2O + 1-Acyl-sn-glycero-3-phosphoethanolamine hexadec-9-enoyl <=> H+ + Glycerophosphoethanolamine + hexadecenoate | cytosol | 3.1.1.5 | peg.1854 | -
rxn08809: Lysophospholipase L1 (2-acylglycerophosphoethanolamine, n-C18:1) (periplasm) | H2O + L-2-Lysophosphatidylethanolamine <=> H+ + Glycerophosphoethanolamine + octadecenoate | cytosol | 3.1.1.5 | peg.1854 | -
rxn08844: Lysophospholipase L2 (2-acylglycerophosphoethanolamine, n-C18:1) | H2O + 2-Acyl-sn-glycero-3-phosphoethanolamine octadec-11-enoyl <=> H+ + Glycerophosphoethanolamine + octadecenoate | cytosol | 3.1.1.5 | peg.1854 | -
rxn08805: Lysophospholipase L1 (2-acylglycerophosphoethanolamine, n-C14:1) (periplasm) | H2O + 1-Acyl-sn-glycero-3-phosphoethanolamine tetradec-7-enoyl <=> H+ + Glycerophosphoethanolamine + tetradecenoate | cytosol | 3.1.1.5 | peg.1854 | -
rxn08840: Lysophospholipase L2 (2-acylglycerophosphoethanolamine, n-C14:1) | H2O + 2-Acyl-sn-glycero-3-phosphoethanolamine tetradec-7-enoyl <=> H+ + Glycerophosphoethanolamine + tetradecenoate | cytosol | 3.1.1.5 | peg.1854 | -
rxn08806: Lysophospholipase L1 (2-acylglycerophosphoethanolamine, n-C16:0) (periplasm) | H2O + 1-Acyl-sn-glycero-3-phosphoethanolamine hexadecanoyl <=> H+ + Palmitate + Glycerophosphoethanolamine | cytosol | 3.1.1.5 | peg.1854 | -
rxn08841: Lysophospholipase L2 (2-acylglycerophosphoethanolamine, n-C16:0) | H2O + 2-Acyl-sn-glycero-3-phosphoethanolamine (n-C16:0) <=> H+ + Palmitate + Glycerophosphoethanolamine | cytosol | 3.1.1.5 | peg.1854 | -
rxn09133: Phospholipase A1 (phosphatidylethanolamine, n-C16:0) (periplasm) | H2O + phosphatidylethanolamine dihexadecanoyl <=> H+ + Palmitate + 2-Acyl-sn-glycero-3-phosphoethanolamine (n-C16:0) | cytosol | 3.1.1.32 | peg.587 | -
rxn08799: Lysophospholipase L1 (2-acylglycerophosphotidate, n-C16:0) (periplasm) | H2O + 1-hexadecanoyl-sn-glycerol 3-phosphate <=> H+ + Glycerol-3-phosphate + Palmitate | cytosol | 3.1.1.5 | peg.1854 | -
rxn10206: anteisoheptadecanoyl-glycerol-3-phosphate O-acyltransferase | Glycerol-3-phosphate + fa12coa => CoA + 1-anteisoheptadecanoyl-sn-glycerol 3-phosphate | cytosol | 2.3.1.15 | peg.2930 | -
rxn10215: anteisoheptadecanoyl-1-acylglycerol-3-phosphate O-acyltransferase | fa12coa + 1-anteisoheptadecanoyl-sn-glycerol 3-phosphate => CoA + 1,2-dianteisoheptadecanoyl-sn-glycerol 3-phosphate | cytosol | 2.3.1.51 | (peg.1478) or (peg.2725) | -
rxn10221: anteisoheptadecanoyl-phosphatidate cytidylyltransferase | CTP + 1,2-dianteisoheptadecanoyl-sn-glycerol 3-phosphate <=> PPi + CDP-1,2-dianteisoheptadecanoylglycerol | cytosol | 2.7.7.41 | peg.606 | -
rxn10227: anteisoheptadecanoyl-CDPdiacylglycerol-serine O-phosphatidyltransferase | L-Serine + CDP-1,2-dianteisoheptadecanoylglycerol => CMP + H+ + Dianteisoheptadecanoylphosphatidylserine | cytosol | 2.7.8.8 | peg.2854 | -
rxn10233: anteisoheptadecanoyl-phosphatidylserine decarboxylase | 2 H+ + Dianteisoheptadecanoylphosphatidylserine <=> CO2 + Dianteisoheptadecanoylphosphatidylethanolamine | cytosol | 4.1.1.65 | peg.3217 | -
rxn10260: anteisoheptadecanoyl-CDPdiacylglycerol:sn-glycerol-3-phosphate 3-phosphatidyltransferase | Glycerol-3-phosphate + CDP-1,2-dianteisoheptadecanoylglycerol <=> CMP + Dianteisoheptadecanoylphosphatidylglycerophosphate | cytosol | 2.7.8.5 | peg.818 | -
rxn10266: anteisoheptadecanoyl-Phosphatidylglycerophosphate phosphohydrolase | H2O + Dianteisoheptadecanoylphosphatidylglycerophosphate => Phosphate + H+ + Dianteisoheptadecanoylphosphatidylglycerol | cytosol | 3.1.3.27 | peg.3230 | -
rxn10254: anteisoheptadecanoyl-Diacylglycerol kinase | ATP + 1,2-Dianteisoheptadecanoyl-sn-glycerol <=> ADP + 1,2-dianteisoheptadecanoyl-sn-glycerol 3-phosphate | cytosol | 2.7.1.107 | peg.2583 | -
rxn08796: Lysophospholipase L1 (2-acylglycerophosphotidate, n-C12:0) (periplasm) | H2O + 1-dodecanoyl-sn-glycerol 3-phosphate <=> H+ + Glycerol-3-phosphate + ddca | cytosol | 3.1.1.5 | peg.1854 | -
rxn08549: glycerol-3-phosphate acyltransferase (C16:0) | Glycerol-3-phosphate + Palmitoyl-ACP => ACP + 1-hexadecanoyl-sn-glycerol 3-phosphate | cytosol | 2.3.1.15 | peg.2930 | -
rxn05452: 14-methyl-hexa-decanoyl-ACP:[acyl-carrier-protein] transferase | CoA + 14-methyl-hexa-decanoyl-ACP <=> fa12coa + ACP | cytosol | 2.3.1.0 | peg.839 | -
rxn05459: stearyl-ACP:[acyl-carrier-protein] transferase | CoA + Octodecanoyl-ACP <=> strcoa + ACP | cytosol | 2.3.1.3 | peg.839 | -
rxn10204: stearoyl-glycerol-3-phosphate O-acyltransferase | Glycerol-3-phosphate + strcoa => CoA + 1-octadecanoyl-sn-glycerol 3-phosphate | cytosol | 2.3.1.15 | peg.2930 | -
rxn08801: Lysophospholipase L1 (2-acylglycerophosphotidate, n-C18:0) (periplasm) | H2O + 1-octadecanoyl-sn-glycerol 3-phosphate <=> H+ + Glycerol-3-phosphate + ocdca | cytosol | 3.1.1.5 | peg.1854 | -
rxn09111: Phosphatidylglycerol synthase (n-C16:0) | Glycerol-3-phosphate + CDP-1,2-dihexadecanoylglycerol <=> CMP + Phosphatidylglycerophosphate dihexadecanoyl | cytosol | 2.7.8.5 | peg.818 | -
rxn09104: phosphatidylglycerol phosphate phosphatase (n-C16:0) | H2O + Phosphatidylglycerophosphate dihexadecanoyl => Phosphate + H+ + Phosphatidylglycerol dihexadecanoyl | cytosol | 3.1.3.27 | peg.3230 | -
rxn08548: glycerol-3-phosphate acyltransferase (C14:1) | Glycerol-3-phosphate + Tetradecenoyl-ACP => ACP + 1-tetradec-7-enoyl-sn-glycerol 3-phosphate | cytosol | 2.3.1.15 | peg.2930 | -
rxn09146: Phospholipase A2 (phosphatidate, n-C14:1) (periplasm) | H2O + 1,2-ditetradec-7-enoyl-sn-glycerol 3-phosphate <=> H+ + tetradecenoate + 1-tetradec-7-enoyl-sn-glycerol 3-phosphate | cytosol | 3.1.1.4 | peg.587 | -
rxn09125: Phospholipase A1 (phosphatidate, n-C14:1) (periplasm) | H2O + 1,2-ditetradec-7-enoyl-sn-glycerol 3-phosphate <=> H+ + tetradecenoate + 2-tetradec-7-enoyl-sn-glycerol 3-phosphate | cytosol | 3.1.1.32 | peg.587 | -
rxn09132: Phospholipase A1 (phosphatidylethanolamine, n-C14:1) (periplasm) | H2O + phosphatidylethanolamine ditetradec-7-enoyl <=> H+ + tetradecenoate + 2-Acyl-sn-glycero-3-phosphoethanolamine tetradec-7-enoyl | cytosol | 3.1.1.32 | peg.587 | -
rxn08847: Lysophospholipase L2 (2-acylglycerophosphoglycerol, n-C14:1) | H2O + 2-Acyl-sn-glycero-3-phosphoglycerol tetradec-7-enoyl <=> H+ + Glycerophosphoglycerol + tetradecenoate | cytosol | 3.1.1.5 | peg.1854 | -
rxn08851: Lysophospholipase L2 (2-acylglycerophosphoglycerol, n-C18:1) | H2O + 2-Acyl-sn-glycero-3-phosphoglycerol octadec-11-enoyl <=> H+ + Glycerophosphoglycerol + octadecenoate | cytosol | 3.1.1.5 | peg.1854 | -
rxn08814: Lysophospholipase L1 (2-acylglycerophosphoglycerol, n-C16:1) (periplasm) | H2O + 1-Acyl-sn-glycero-3-phosphoglycerol hexadec-9-enoyl <=> H+ + Glycerophosphoglycerol + hexadecenoate | cytosol | 3.1.1.5 | peg.1854 | -
rxn08816: Lysophospholipase L1 (2-acylglycerophosphoglycerol, n-C18:1) (periplasm) | H2O + 1-Acyl-sn-glycero-3-phosphoglycerol octadec-11-enoyl <=> H+ + Glycerophosphoglycerol + octadecenoate | cytosol | 3.1.1.5 | peg.1854 | -
rxn08845: Lysophospholipase L2 (2-acylglycerophosphoglycerol, n-C12:0) | H2O + 2-Acyl-sn-glycero-3-phosphoglycerol dodecanoyl <=> H+ + ddca + Glycerophosphoglycerol | cytosol | 3.1.1.5 | peg.1854 | -
rxn09151: Phospholipase A2 (phosphatidylethanolamine, n-C12:0) (periplasm) | H2O + phosphatidylethanolamine didodecanoyl <=> H+ + ddca + 1-Acyl-sn-glycero-3-phosphoethanolamine dodecanoyl | cytosol | 3.1.1.4 | peg.587 | -
rxn09123: Phospholipase A1 (phosphatidate, n-C12:0) (periplasm) | H2O + 1,2-didodecanoyl-sn-glycerol 3-phosphate <=> H+ + ddca + 2-dodecanoyl-sn-glycerol 3-phosphate | cytosol | 3.1.1.32 | peg.587 | -
rxn08817: Lysophospholipase L2 (2-acylglycerophosphotidate, n-C12:0) | H2O + 2-dodecanoyl-sn-glycerol 3-phosphate <=> H+ + Glycerol-3-phosphate + ddca | cytosol | 3.1.1.5 | peg.1854 | -
rxn08546: glycerol-3-phosphate acyltransferase (C12:0) | Glycerol-3-phosphate + Dodecanoyl-ACP => ACP + 1-dodecanoyl-sn-glycerol 3-phosphate | cytosol | 2.3.1.15 | peg.2930 | -
rxn08083: 1-tetradecanoyl-sn-glycerol 3-phosphate O-acyltransferase (n-C12:0) | Dodecanoyl-ACP + 1-dodecanoyl-sn-glycerol 3-phosphate => ACP + 1,2-didodecanoyl-sn-glycerol 3-phosphate | cytosol | 2.3.1.51 | (peg.1478) or (peg.2725) | -
rxn08294: diacylglycerol kinase (n-C12:0) | ATP + 1,2-Diacyl-sn-glycerol didodecanoyl <=> ADP + 1,2-didodecanoyl-sn-glycerol 3-phosphate | cytosol | 2.7.1.107 | peg.2583 | -
rxn08306: CDP-diacylglycerol synthetase (n-C12:0) | CTP + 1,2-didodecanoyl-sn-glycerol 3-phosphate <=> PPi + CDP-1,2-didodecanoylglycerol | cytosol | 2.7.7.41 | peg.606 | -
rxn09205: Phosphatidylserine syntase (n-C12:0) | L-Serine + CDP-1,2-didodecanoylglycerol => CMP + H+ + phosphatidylserine didodecanoyl | cytosol | 2.7.8.8 | peg.2854 | -
rxn09197: Phosphatidylserine decarboxylase (n-C12:0) | 2 H+ + phosphatidylserine didodecanoyl <=> CO2 + phosphatidylethanolamine didodecanoyl | cytosol | 4.1.1.65 | peg.3217 | -
rxn09144: Phospholipase A2 (phosphatidate, n-C12:0) (periplasm) | H2O + 1,2-didodecanoyl-sn-glycerol 3-phosphate <=> H+ + ddca + 1-dodecanoyl-sn-glycerol 3-phosphate | cytosol | 3.1.1.4 | peg.587 | -
rxn08838: Lysophospholipase L2 (2-acylglycerophosphoethanolamine, n-C12:0) | H2O + 2-Acyl-sn-glycero-3-phosphoethanolamine dodecanoyl <=> H+ + Glycerophosphoethanolamine + ddca | cytosol | 3.1.1.5 | peg.1854 | -
rxn08804: Lysophospholipase L1 (2-acylglycerophosphoethanolamine, n-C14:0) (periplasm) | H2O + 1-Acyl-sn-glycero-3-phosphoethanolamine tetradecanoyl <=> H+ + Glycerophosphoethanolamine + Myristic acid | cytosol | 3.1.1.5 | peg.1854 | -
rxn08839: Lysophospholipase L2 (2-acylglycerophosphoethanolamine, n-C14:0) | H2O + 2-Acyl-sn-glycero-3-phosphoethanolamine tetradecanoyl <=> H+ + Glycerophosphoethanolamine + Myristic acid | cytosol | 3.1.1.5 | peg.1854 | -
rxn08843: Lysophospholipase L2 (2-acylglycerophosphoethanolamine, n-C18:0) | H2O + 2-Acyl-sn-glycero-3-phosphoethanolamine (n-C18:0) <=> H+ + Glycerophosphoethanolamine + ocdca | cytosol | 3.1.1.5 | peg.1854 | -
rxn08815: Lysophospholipase L1 (2-acylglycerophosphoglycerol, n-C18:0) (periplasm) | H2O + 1-Acyl-sn-glycero-3-phosphoglycerol octadecanoyl <=> H+ + ocdca + Glycerophosphoglycerol | cytosol | 3.1.1.5 | peg.1854 | -
rxn08850: Lysophospholipase L2 (2-acylglycerophosphoglycerol, n-C18:0) | H2O + 2-Acyl-sn-glycero-3-phosphoglycerol octadecanoyl <=> H+ + ocdca + Glycerophosphoglycerol | cytosol | 3.1.1.5 | peg.1854 | -
rxn09156: Phospholipase A2 (phosphatidylethanolamine, n-C18:0) (periplasm) | H2O + phosphatidylethanolamine dioctadecanoyl <=> 3 H+ + ocdca + L-2-Lysophosphatidylethanolamine | cytosol | 3.1.1.4 | peg.587 | -
rxn09157: Phospholipase A2 (phosphatidylethanolamine, n-C18:1) (periplasm) | H2O + phosphatidylethanolamine dioctadec-11-enoyl <=> H+ + L-2-Lysophosphatidylethanolamine + octadecenoate | cytosol | 3.1.1.4 | peg.587 | -
rxn08808: Lysophospholipase L1 (2-acylglycerophosphoethanolamine, n-C18:0) (periplasm) | H2O + H+ + L-2-Lysophosphatidylethanolamine => Glycerophosphoethanolamine + ocdca | cytosol | 3.1.1.5 | peg.1854 | -
rxn09150: Phospholipase A2 (phosphatidate, n-C18:1) (periplasm) | H2O + 1,2-dioctadec-11-enoyl-sn-glycerol 3-phosphate <=> H+ + octadecenoate + 1-octadec-11-enoyl-sn-glycerol 3-phosphate | cytosol | 3.1.1.4 | peg.587 | -
rxn09164: Phospholipase A2 (phosphatidylglycerol, n-C18:1) (periplasm) | H2O + Phosphatidylglycerol dioctadec-11-enoyl <=> H+ + octadecenoate + 1-Acyl-sn-glycero-3-phosphoglycerol octadec-11-enoyl | cytosol | 3.1.1.4 | peg.587 | -
rxn09448: fatty-acid--CoA ligase (octadecenoate) | ATP + CoA + H+ + octadecenoate => PPi + AMP + Octadecenoyl-CoA | cytosol | 6.2.1.3 | (peg.1390) or (peg.1998) or (peg.439) | -
rxn09143: Phospholipase A1 (phosphatidylglycerol, n-C18:1) (periplasm) | H2O + Phosphatidylglycerol dioctadec-11-enoyl <=> H+ + octadecenoate + 2-Acyl-sn-glycero-3-phosphoglycerol octadec-11-enoyl | cytosol | 3.1.1.32 | peg.587 | -
rxn08802: Lysophospholipase L1 (2-acylglycerophosphotidate, n-C18:1) (periplasm) | H2O + 1-octadec-11-enoyl-sn-glycerol 3-phosphate <=> H+ + Glycerol-3-phosphate + octadecenoate | cytosol | 3.1.1.5 | peg.1854 | -
rxn09112: Phosphatidylglycerol synthase (n-C16:1) | Glycerol-3-phosphate + CDP-1,2-dihexadec-9-enoylglycerol <=> CMP + Phosphatidylglycerophosphate dihexadec-9-enoyl | cytosol | 2.7.8.5 | peg.818 | -
rxn09105: phosphatidylglycerol phosphate phosphatase (n-C16:1) | H2O + Phosphatidylglycerophosphate dihexadec-9-enoyl => Phosphate + H+ + Phosphatidylglycerol dihexadec-9-enoyl | cytosol | 3.1.3.27 | peg.3230 | -
rxn09141: Phospholipase A1 (phosphatidylglycerol, n-C16:1) (periplasm) | H2O + Phosphatidylglycerol dihexadec-9-enoyl <=> H+ + hexadecenoate + 2-Acyl-sn-glycero-3-phosphoglycerol hexadec-9-enoyl | cytosol | 3.1.1.32 | peg.587 | -
rxn09134: Phospholipase A1 (phosphatidylethanolamine, n-C16:1) (periplasm) | H2O + phosphatidylethanolamine dihexadec-9enoyl <=> H+ + hexadecenoate + 2-Acyl-sn-glycero-3-phosphoethanolamine hexadec-9-enoyl | cytosol | 3.1.1.32 | peg.587 | -